Aminosugar metabolism in Escherichia coli P0298942 10
Subsystem of AGORA2 Escherichia coli P0298942 10, a genome-scale metabolic model of Escherichia coli P0298942 10, version 2.01. It holds 13 reactions and 15 genes.

- N-acetylneuraminate → N-acetyl-D-mannosamine + Pyruvate in the cytosol. N-Acetylneuraminate lyase (EC 4.1.3.3), encoded by ECP029894210_RS19640. Rhea 23299; KEGG R01811; MetaNetX MNXR95296.
- N-acetyl-D-mannosamine + ATP → N-acetyl-D-mannosamine 6-phosphate(2-) + ADP + H+ in the cytosol. N-Acetyl-D-Mannosamine Kinase (EC 2.7.1.60), encoded by ECP029894210_RS19625. Rhea 25256; KEGG R02705; MetaNetX MNXR95805.
- N-acetyl-D-mannosamine 6-phosphate(2-) ⇌ N-acetyl-D-glucosamine 6-phosphate(2-) in the cytosol. N-acetylmannosamine 6-phosphate epimerase (EC 5.1.3.9), encoded by ECP029894210_RS19630. MetaNetX MNXR81674.
- N-acetyl-D-glucosamine 6-phosphate(2-) + H2O → Acetate + D-Glucosamine 6-phosphate in the cytosol. N-Acetylglucosamine-6-Phosphate Deacetylase (EC 3.5.1.25), encoded by ECP029894210_RS05450. Rhea 22939; KEGG R02059; MetaNetX MNXR95528.
- D-Glucosamine 6-phosphate + H2O → D-Fructose 6-phosphate + Ammonium in the cytosol. Glucosamine-6-Phosphate Deaminase (EC 3.5.99.6), encoded by ECP029894210_RS05455. Rhea 12175; KEGG R00765; MetaNetX MNXR99905.
- D-Fructose 6-phosphate + L-glutamine → D-Glucosamine 6-phosphate + L-glutamate in the cytosol. Glutamine-Fructose-6-Phosphate Transaminase (EC 2.6.1.16), encoded by 1116147.3.4487.peg. MetaNetX MNXR100107.
- H2O + UDP-N-acetyl-alpha-D-glucosamine(2-) ⇌ N-acetyl-D-mannosamine + H+ + UDP in the cytosol. UDP-N-acetyl-D-glucosamine 2-epimerase (Hydrolysis) (EC 3.2.1.183, 5.1.3.14, 5.1.3.7), encoded by ECP029894210_RS22640 or ECP029894210_RS12905 or ECP029894210_RS18005. KEGG R00414; MetaNetX MNXR105025.
- N-Acetyl-D-glucosamine 1-phosphate + H+ + UTP → Diphosphate + UDP-N-acetyl-alpha-D-glucosamine(2-) in the cytosol. UDP-N-Acetylglucosamine Diphosphorylase (EC 2.7.7.23), encoded by 1116147.3.4488_5_4.peg. MetaNetX MNXR105033.
- UDP-N-acetyl-alpha-D-glucosamine(2-) ⇌ UDP-N-acetyl-D-mannosamine in the cytosol. UDP-N-acetylglucosamine 2-epimerase (EC 5.1.3.14), encoded by ECP029894210_RS18005 or ECP029894210_RS12905 or ECP029894210_RS22640. MetaNetX MNXR55976.
- H2O + 2 NAD+ + UDP-N-acetyl-D-mannosamine → 3 H+ + 2 NADH + UDP-N-acetyl-D-mannosaminouronate in the cytosol. UDP-N-acetyl-D-mannosamine oxidoreductase (EC 1.1.1.336), encoded by ECP029894210_RS22645 or ECP029894210_RS18000. MetaNetX MNXR55975.
- UDP-N-acetyl-alpha-D-glucosamine(2-) ⇌ UDP-N-acetyl-D-galactosamine(2-) in the cytosol. UDP-N-Acetylglucosamine 4-Epimerase (EC 5.1.3.7), encoded by ECP029894210_RS05910 or ECP029894210_RS05910. MetaNetX MNXR55978.
- (R)-3-Hydroxytetradecanoyl-[acyl-carrier protein] + UDP-N-acetyl-alpha-D-glucosamine(2-) ⇌ acyl carrier protein + UDP-3-O-(3-hydroxytetradecanoyl)-N-acetylglucosamine in the cytosol. UDP-N-acetylglucosamine acyltransferase (EC 2.3.1.129), encoded by ECP029894210_RS02875. MetaNetX MNXR38095.
- Phosphoenolpyruvate + UDP-N-acetyl-alpha-D-glucosamine(2-) ⇌ phosphate + UDP-N-acetyl-3-O-(1-carboxyvinyl)-D-glucosamine in the cytosol. UDP-N-acetylglucosamine 1-carboxyvinyltransferase (EC 2.5.1.7), encoded by ECP029894210_RS19485. MetaNetX MNXR55980.

Genes: ECP029894210_RS19640, ECP029894210_RS05450, ECP029894210_RS19630, ECP029894210_RS19625, ECP029894210_RS05455, 1116147.3.4487.peg, ECP029894210_RS22645, ECP029894210_RS18000, ECP029894210_RS18005, ECP029894210_RS12905, ECP029894210_RS22640, ECP029894210_RS05910, ECP029894210_RS02875, ECP029894210_RS19485, 1116147.3.4488_5_4.peg